One subsystem of AGORA2 Escherichia coli MP021017 12, a genome-scale metabolic model of Escherichia coli MP021017 12, version 2.01: 6 reactions and 14 genes.

- D-Glucose 1-phosphate + GTP + H+ -> GDP-glucose + Diphosphate in the cytosol. GTP:alpha-D-glucose-1-phosphate guanylyltransferase, encoded by WP_001408862.1 or ECMP02101712_RS18730.
- CDP-3,6-dideoxy-D-glucose <-> CDP-3,6-dideoxy-D-mannose in the cytosol. CDP-3,6-dideoxy-D-glucose 2-epimerase, encoded by ECMP02101712_RS04550 or WP_001411839.1.
- ADP + D-Glucose 1-phosphate + H+ <-> ADP alpha-D-glucoside(2-) + phosphate in the cytosol. ADP:glucose-1-phosphate adenylyltransferase, encoded by WP_001090361.1.
- dTTP + D-Glucose 1-phosphate + H+ -> dTDP-glucose(2-) + Diphosphate in the cytosol. Glucose-1-Phosphate Thymidylyltransferase (EC 2.7.7.24), encoded by ECMP02101712_RS21435 or ECMP02101712_RS04535.
- dTDP-glucose(2-) -> dTDP-4-dehydro-6-deoxy-alpha-D-glucose(2-) + H2O in the cytosol. DTDPglucose 4, 6-Dehydratase (EC 4.2.1.46), encoded by ECMP02101712_RS04540 or ECMP02101712_RS13235 or ECMP02101712_RS13250 or WP_001226588.1 or WP_001410419.1.
- ATP + alpha-D-Ribose 5-phosphate <-> ADP + H+ + D-Ribose 1,5-bisphosphate in the cytosol. ATP:D-ribose-5-phosphate 1-phosphotransferase, encoded by ECMP02101712_RS17155 or WP_001684856.1.

Genes: WP_001408862.1, ECMP02101712_RS18730, ECMP02101712_RS04550, WP_001411839.1, WP_001090361.1, ECMP02101712_RS21435, ECMP02101712_RS04535, ECMP02101712_RS17155, WP_001684856.1, ECMP02101712_RS04540, ECMP02101712_RS13235, ECMP02101712_RS13250, WP_001226588.1, WP_001410419.1

Subsystem: Nucleotide sugar metabolism